Fructose and mannose metabolism in Chlamydia trachomatis (strain L2c)
Subsystem of Path2Models BMID000000141482, a genome-scale metabolic model of Chlamydia trachomatis (strain L2c). It holds 7 reactions and 9 genes.
The model assigns no subsystems; reactions are grouped by the KEGG pathway of their KEGG reaction, so a group may be only a fragment of its pathway. Arrows are two-way because the pipeline did not curate directions.

- D-fructofuranose 1,6-bisphosphate(4-) <=> D-glyceraldehyde 3-phosphate + glycerone phosphate in the intracellular. D-fructose-1,6-bisphosphate D-glyceraldehyde-3-phosphate-lyase (glycerone-phosphate-forming) (EC 4.1.2.13), encoded by CTL2C_116 or MetaCyc_GJU4_226_MONOMER.
- glycerone phosphate <=> D-glyceraldehyde 3-phosphate in the intracellular. D-glyceraldehyde-3-phosphate aldose-ketose-isomerase (EC 5.3.1.1), encoded by CTL2C_29 or MetaCyc_GJU4_346_MONOMER.
- D-glyceraldehyde + glycerone phosphate <=> D-fructofuranose 1-phosphate(2-) in the intracellular. D-Fructose 1-phosphate D-glyceraldehyde-3-phosphate-lyase (EC 4.1.2.13), encoded by CTL2C_116 or MetaCyc_GJU4_226_MONOMER.
- H(+) + D-fructofuranose 1,6-bisphosphate(4-) + ADP <=> ATP + beta-D-fructofuranose 6-phosphate(2-) in the intracellular. ATP:D-fructose-6-phosphate 1-phosphotransferase (EC 2.7.1.11), encoded by CTL2C_258.
- H(+) + D-fructofuranose 1,6-bisphosphate(4-) + phosphate <=> diphosphate(3-) + beta-D-fructofuranose 6-phosphate(2-) in the intracellular. diphosphate:D-fructose-6-phosphate 1-phosphotransferase (EC 2.7.1.90), encoded by CTL2C_372 or CTL2C_258 or MetaCyc_GJU4_214_MONOMER or MetaCyc_GJU4_216_MONOMER.
- H2O + D-fructofuranose 1,6-bisphosphate(4-) <=> beta-D-fructofuranose 6-phosphate(2-) + phosphate in the intracellular. D-Fructose-1,6-bisphosphate 1-phosphohydrolase (EC 3.1.3.11), encoded by CTL2C_258.
- alpha-D-mannose 1-phosphate(2-) <=> D-mannopyranose 6-phosphate(2-) in the intracellular. D-mannose 6-phosphate 1,6-phosphomutase (EC 5.4.2.8), encoded by CTL2C_444.